Pathway: Aminobenzoate degradation - Serratia plymuthica S13
KEGG pathway sry00627
Organism: Serratia plymuthica S13 (Prokaryotes > Bacteria > Enterobacteria > Serratia)
Genes are placed on KEGG's reference pathway by orthology. The organism may not use every step.
Class: Metabolism > Xenobiotics biodegradation and metabolism

Reactions
  Benzoyl phosphate => Benzoate. Benzoyl phosphate + H2O <=> Benzoate + Orthophosphate (R01421, EC 3.6.1.7). Catalysed by acylphosphatase: M621_09035.
  (S)-4-Hydroxymandelate => 4-Hydroxyphenylglyoxylate. (S)-4-Hydroxymandelate + Acceptor <=> 4-Hydroxyphenylglyoxylate + Reduced acceptor (R04160, EC 1.1.99.31). Catalysed by (S)-mandelate dehydrogenase: M621_10465.
  (S)-Mandelate => alpha-Oxo-benzeneacetic acid. (S)-Mandelate + FMN <=> alpha-Oxo-benzeneacetic acid + Reduced FMN (R07664, EC 1.1.99.31). Catalysed by (S)-mandelate dehydrogenase: M621_10465.
  Phenol => 4-Hydroxybenzoate. 4-Hydroxybenzoate <=> Phenol + CO2 (R01238, EC 4.1.1.61). Catalysed by flavin prenyltransferase: M621_17640.
  Crotonoyl-CoA => (S)-3-Hydroxybutanoyl-CoA. (S)-3-Hydroxybutanoyl-CoA <=> Crotonoyl-CoA + H2O (R03026, EC 4.2.1.17). Catalysed by enoyl-CoA hydratase: M621_15730.
  Benzonitrile => Benzamide. Benzonitrile + H2O <=> Benzamide (R05596, EC 4.2.1.84). Catalysed by nitrile hydratase subunit alpha: M621_16750; nitrile hydratase subunit beta: M621_16745.
  Benzamide => Benzoate. Benzamide + H2O <=> Benzoate + Ammonia (R05590, EC 3.5.1.4). Catalysed by amidase: M621_16755.
